One subsystem of EMBL GEMs Bacillus megaterium NBRC 15308 ATCC 14581, a genome-scale metabolic model of Bacillus megaterium NBRC 15308 ATCC 14581: 91 reactions and 63 genes.
The model file names no subsystems; reactions are grouped by the subsystem or pathway that their identifiers have in BiGG, VMH, KEGG or MetaCyc, so a group may be only a fragment of its pathway.

- AMP + ATP <-> 2 ADP in the cytosol. Adenylate kinase (EC 2.7.4.3), encoded by EQG57_RS00775.
- ATP -> CAMP + Diphosphate in the cytosol. Adenylate cyclase (EC 4.6.1.1), encoded by EQG57_RS09750.
- CAMP + H2O -> AMP + H+ in the cytosol. 3',5'-cyclic-nucleotide phosphodiesterase (EC 3.1.4.53), encoded by EQG57_RS05320.
- ADPribose + H2O -> AMP + 2 H+ + Alpha-D-Ribose 5-phosphate in the cytosol. ADPribose diphosphatase (EC 3.6.1.13), encoded by EQG57_RS04035 or EQG57_RS22765 or EQG57_RS11085.
- ATP + H+ + H2O -> ITP + Ammonium in the cytosol. ATP amine hydrolysis (spontaneous) (EC 3.5.4.18), spontaneous (no gene).
- H2O + ITP -> H+ + IDP + Phosphate in the cytosol. Nucleoside-triphosphatase (ITP) (EC 3.6.1.5), encoded by rsgA or EQG57_RS25230.
- H2O + ITP -> H+ + IMP + Diphosphate in the cytosol. Nucleoside triphosphate pyrophosphorylase (itp) (EC 3.6.1.8), encoded by yabN or EQG57_RS24600.
- Cytosine + H+ + H2O -> Ammonium + Uracil in the cytosol. Cytosine deaminase (EC 3.5.4.1), encoded by EQG57_RS05010.
- Deoxyuridine + Phosphate <-> 2-Deoxy-D-ribose 1-phosphate + Uracil in the cytosol. Deoxyuridine phosphorylase (EC 2.4.2.4), encoded by EQG57_RS08140 or EQG57_RS14995.
- Deoxyadenosine + Phosphate <-> 2-Deoxy-D-ribose 1-phosphate + Adenine in the cytosol. Purine-nucleoside phosphorylase (Deoxyadenosine) (EC 2.4.2.1), encoded by deoD or EQG57_RS08140 or EQG57_RS22735.
- Deoxyguanosine + Phosphate <-> 2-Deoxy-D-ribose 1-phosphate + Guanine in the cytosol. Purine-nucleoside phosphorylase (Deoxyguanosine) (EC 2.4.2.4), encoded by deoD or EQG57_RS22735.
- Deoxyinosine + Phosphate <-> 2-Deoxy-D-ribose 1-phosphate + Hypoxanthine in the cytosol. Purine-nucleoside phosphorylase (Deoxyinosine) (EC 2.4.2.4), encoded by deoD or EQG57_RS22735.
- Phosphate + Thymidine <-> 2-Deoxy-D-ribose 1-phosphate + Thymine in the cytosol. Thymidine phosphorylase (EC 2.4.2.4), encoded by EQG57_RS14995.
- H2O + Hypoxanthine + NAD+ -> H+ + NADH + Xanthine in the cytosol. Hypoxanthine dehydrogenase (EC 1.17.1.4), encoded by EQG57_RS13535 or EQG57_RS13530 or (WP_034651624.1 and EQG57_RS13520 and EQG57_RS13515).
- Phosphate + Xanthosine <-> Alpha-D-Ribose 1-phosphate + Xanthine in the cytosol. Purine-nucleoside phosphorylase (Xanthosine) (EC 2.4.2.1), encoded by deoD or EQG57_RS22735.
- Adenosine + Phosphate <-> Adenine + Alpha-D-Ribose 1-phosphate in the cytosol. Purine-nucleoside phosphorylase (Adenosine) (EC 2.4.2.1), encoded by deoD or EQG57_RS08140 or EQG57_RS22735.
- Adenine + H+ + H2O -> Hypoxanthine + Ammonium in the cytosol. Adenine deaminase (EC 3.5.4.2), encoded by EQG57_RS01505 or ade or EQG57_RS02060.
- Hypoxanthine + 5-Phospho-alpha-D-ribose 1-diphosphate -> IMP + Diphosphate in the cytosol. Hypoxanthine phosphoribosyltransferase (Hypoxanthine) (EC 2.4.2.8), encoded by hpt.
- Inosine + Phosphate <-> Hypoxanthine + Alpha-D-Ribose 1-phosphate in the cytosol. Purine-nucleoside phosphorylase (Inosine) (EC 2.4.2.15), encoded by deoD or EQG57_RS22735.
- Guanosine + Phosphate <-> Guanine + Alpha-D-Ribose 1-phosphate in the cytosol. Purine-nucleoside phosphorylase (Guanosine) (EC 2.4.2.15), encoded by deoD or EQG57_RS22735.
- Guanine + 5-Phospho-alpha-D-ribose 1-diphosphate -> GMP + Diphosphate in the cytosol. Guanine phosphoribosyltransferase (EC 2.4.2.8), encoded by hpt or EQG57_RS24245.
- ATP + GMP <-> ADP + GDP in the cytosol. Guanylate kinase (GMP:ATP) (EC 2.7.4.8), encoded by gmk.
- GMP + H2O -> Guanosine + Phosphate in the cytosol. 5'-nucleotidase (GMP) (EC 3.1.3.5), encoded by EQG57_RS14235.
- Phosphate + Uridine <-> Alpha-D-Ribose 1-phosphate + Uracil in the cytosol. Pyrimidine-nucleoside phosphorylase (uracil) (EC 2.4.2.3), encoded by EQG57_RS14995.
- 5-Phospho-alpha-D-ribose 1-diphosphate + Uracil -> Diphosphate + UMP in the cytosol. Uracil phosphoribosyltransferase (EC 2.4.2.9), encoded by pyrR or upp.
- H2O + UMP -> Phosphate + Uridine in the cytosol. 5'-nucleotidase (UMP) (EC 3.1.3.5), encoded by EQG57_RS14235 or EQG57_RS13305 or EQG57_RS07845.
- ATP + Uridine -> ADP + H+ + UMP in the cytosol. Uridine kinase  ATPUridine (EC 2.7.1.48), encoded by udk or EQG57_RS12955.
- ATP + UMP <-> ADP + UDP in the cytosol. UMP kinase (EC 2.7.4.4), encoded by pyrH or cmk.
- GTP + Uridine -> GDP + H+ + UMP in the cytosol. Uridine kinase (GTP:Uridine) (EC 2.7.1.48), encoded by udk or EQG57_RS12955.
- Adenine + 5-Phospho-alpha-D-ribose 1-diphosphate -> AMP + Diphosphate in the cytosol. Adenine phosphoribosyltransferase (EC 2.4.2.8), encoded by EQG57_RS24245.
- H2O + NAD+ + Xanthine -> H+ + NADH + Urate in the cytosol. Xanthine dehydrogenase (EC 1.17.1.4), encoded by EQG57_RS13535 or EQG57_RS13530 or (WP_034651624.1 and EQG57_RS13520 and EQG57_RS13515).
- 5-Phospho-alpha-D-ribose 1-diphosphate + Xanthine -> Diphosphate + Xanthosine 5'-phosphate in the cytosol. Xanthine phosphoribosyltransferase (EC 2.4.2.8), encoded by purR or EQG57_RS07345.
- H2O + Xanthosine 5'-phosphate -> Phosphate + Xanthosine in the cytosol. 5'-nucleotidase (XMP) (EC 3.1.3.5), encoded by EQG57_RS14235.
- H2O + Xanthosine -> D-Ribose + Xanthine in the cytosol. Xanthosine hydrolase (EC 3.2.2.1), encoded by EQG57_RS02785.
- ATP + CMP <-> ADP + CDP in the cytosol. Cytidylate kinase (CMP) (EC 2.7.4.25), encoded by cmk.
- ATP + CDP <-> ADP + CTP in the cytosol. Nucleoside-diphosphate kinase (ATP:CDP) (EC 2.7.4.6), encoded by ndk.
- CTP + H2O -> CDP + H+ + Phosphate in the cytosol. Nucleoside-triphosphatase (CTP) (EC 3.6.1.5), encoded by rsgA.
- CDP + Reduced thioredoxin -> DCDP + H2O + Oxidized thioredoxin in the cytosol. Ribonucleoside-diphosphate reductase (CDP) (EC 1.17.4.1), encoded by WP_034654977.1 or WP_080621480.1 or (EQG57_RS25505 and EQG57_RS25510).
- ATP + DCMP <-> ADP + DCDP in the cytosol. Cytidylate kinase (dCMP) (EC 2.7.4.25), encoded by cmk.
- ATP + DCDP <-> ADP + DCTP in the cytosol. Nucleoside-diphosphate kinase (ATP:dCDP) (EC 2.7.4.6), encoded by ndk.
- DCTP + H2O -> DCMP + H+ + Diphosphate in the cytosol. Nucleoside triphosphate pyrophosphorylase (dctp) (EC 3.6.1.65), encoded by EQG57_RS26420 or yabN or EQG57_RS04035.
- DCMP + H2O -> Deoxycytidine + Phosphate in the cytosol. 5'-nucleotidase (dCMP) (EC 3.1.3.89), encoded by EQG57_RS14235.
- Deoxycytidine + H+ + H2O -> Deoxyuridine + Ammonium in the cytosol. Deoxycytidine deaminase (EC 3.5.4.5), encoded by EQG57_RS14985 or EQG57_RS23835.
- ATP + Deoxyuridine -> ADP + DUMP + H+ in the cytosol. Deoxyuridine kinase (ATP:Deoxyuridine) (EC 2.7.1.21), encoded by WP_034654947.1.
- DUMP + H2O -> Deoxyuridine + Phosphate in the cytosol. 5'-nucleotidase (dUMP) (EC 3.1.3.89), encoded by EQG57_RS14235 or EQG57_RS13305 or EQG57_RS07845.
- DUMP + 5,10-Methylenetetrahydrofolate -> 7,8-Dihydrofolate + DTMP in the cytosol. Thymidylate synthase (EC 2.1.1.45), encoded by EQG57_RS21070.
- ATP + DTMP <-> ADP + DTDP in the cytosol. DTMP kinase (EC 2.7.4.9), encoded by tmk.
- ATP + DTDP <-> ADP + DTTP in the cytosol. Nucleoside-diphosphate kinase (ATP:dTDP) (EC 2.7.4.6), encoded by ndk.
- DTTP + H2O -> DTMP + H+ + Diphosphate in the cytosol. Nucleoside triphosphate pyrophosphorylase (dttp) (EC 3.6.1.19), encoded by yabN.
- DTMP + H2O -> Phosphate + Thymidine in the cytosol. 5'-nucleotidase (dTMP) (EC 3.1.3.89), encoded by EQG57_RS14235 or EQG57_RS13305 or EQG57_RS07845.
- ATP + Thymidine -> ADP + DTMP + H+ in the cytosol. Thymidine kinase (ATP:thymidine) (EC 2.7.1.21), encoded by WP_034654947.1.
- ATP + DUMP <-> ADP + DUDP in the cytosol. Uridylate kinase (dUMP) (EC 2.7.4.9), encoded by pyrH or tmk or cmk.
- ATP + DUDP <-> ADP + DUTP in the cytosol. Nucleoside-diphosphate kinase (ATP:dUDP) (EC 2.7.4.6), encoded by ndk.
- CTP + H2O -> CMP + H+ + Diphosphate in the cytosol. Nucleoside triphosphate pyrophosphorylase (ctp) (EC 3.6.1.8), encoded by EQG57_RS26420 or yabN or EQG57_RS04035.
- CTP + Reduced thioredoxin -> DCTP + H2O + Oxidized thioredoxin in the cytosol. Ribonucleoside triphosphate reductase  CTP (EC 1.17.4.2), encoded by EQG57_RS10000.
- 2 GTP -> 2 Diphosphate + Cyclic diguanosine monophosphate in the cytosol. Diguanylate cyclase, encoded by EQG57_RS24920 or EQG57_RS07510 or EQG57_RS04765 or EQG57_RS04370 or EQG57_RS01065 or EQG57_RS05525 or EQG57_RS05055.
- GTP + 2 H2O -> GMP + 2 H+ + 2 Phosphate in the cytosol. GTP diphosphohydrolase (EC 3.6.1.5), encoded by EQG57_RS12480.
- GTP + H+ + H2O -> Ammonium + XTP in the cytosol. GTP amine hydrolysis (spontaneous), spontaneous (no gene).
- H2O + XTP -> H+ + Diphosphate + Xanthosine 5'-phosphate in the cytosol. Nucleoside triphosphate pyrophosphorylase (xtp) (EC 3.6.1.66), encoded by EQG57_RS24600.
- H2O + Inosine -> Hypoxanthine + D-Ribose in the cytosol. Inosine hydrolase (EC 3.2.2.8), encoded by EQG57_RS02785.
- H2O + 5-Phosphoguanylyl(3->5)guanosine -> 2 GMP + H+ in the cytosol. Linear diguanylate phosphodiesterase, no gene assigned.
- ATP + GDP <-> ADP + GTP in the cytosol. Nucleoside-diphosphate kinase (ATP:GDP) (EC 2.7.4.6), encoded by ndk.
- ATP + UDP <-> ADP + UTP in the cytosol. Nucleoside-diphosphate kinase (ATP:UDP) (EC 2.7.4.6), encoded by ndk.
- H2O + UTP -> H+ + Diphosphate + UMP in the cytosol. Nucleoside triphosphate pyrophosphorylase (utp) (EC 3.6.1.8), encoded by yabN.
- Reduced thioredoxin + UTP -> DUTP + H2O + Oxidized thioredoxin in the cytosol. Ribonucleoside triphosphate reductase  UTP (EC 1.17.4.2), encoded by EQG57_RS10000.
- ATP + H+ + Nicotinate D-ribonucleotide <-> Deamino-NAD+ + Diphosphate in the cytosol. Nicotinate-nucleotide adenylyltransferase (EC 2.7.7.18), encoded by EQG57_RS24000.
- CMP + H2O -> Cytidine + Phosphate in the cytosol. 5'-nucleotidase (CMP) (EC 3.1.3.91), encoded by EQG57_RS14235.
- Cytidine + H+ + H2O -> Ammonium + Uridine in the cytosol. Cytidine deaminase (EC 3.5.4.5), encoded by EQG57_RS14985 or EQG57_RS23835.
- ATP + Cytidine -> ADP + CMP + H+ in the cytosol. ATP:cytidine 5'-phosphotransferase (EC 2.7.1.48), encoded by udk.
- Cytidine + GTP -> CMP + GDP + H+ in the cytosol. Cytidine kinase (GTP) (EC 2.7.1.48), encoded by udk or EQG57_RS12955.
- AMP + H2O -> Adenosine + Phosphate in the cytosol. 5'-nucleotidase (AMP) (EC 3.1.3.5), encoded by EQG57_RS14235.
- Adenosine + ATP -> ADP + AMP + H+ in the cytosol. Adenosine kinase (EC 2.7.1.74), encoded by EQG57_RS00095.
- GTP + H2O -> GDP + H+ + Phosphate in the cytosol. Nucleoside-triphosphatase (GTP) (EC 3.6.5.6), encoded by rsgA.
- GTP + H2O -> GMP + H+ + Diphosphate in the cytosol. Nucleoside triphosphate pyrophosphorylase (gtp) (EC 3.6.1.8), encoded by ytkD or yabN or EQG57_RS05135.
- ATP + H2O -> AMP + H+ + Diphosphate in the cytosol. Nucleoside triphosphate pyrophosphorylase (atp) (EC 3.6.1.8), encoded by yabN.
- ADP + Reduced thioredoxin -> DADP + H2O + Oxidized thioredoxin in the cytosol. Ribonucleoside-diphosphate reductase (ADP) (EC 1.17.4.1), encoded by WP_034654977.1 or WP_080621480.1 or (EQG57_RS25505 and EQG57_RS25510).
- ATP + DAMP <-> ADP + DADP in the cytosol. Deoxyadenylate kinase (EC 2.7.4.3), encoded by EQG57_RS00775 or EQG57_RS07060.
- ATP + DADP <-> ADP + DATP in the cytosol. Nucleoside-diphosphate kinase (ATP:dADP) (EC 2.7.4.6), encoded by ndk.
- DATP + H+ + H2O -> DITP + Ammonium in the cytosol. DATP amine hydrolysis (spontaneous), spontaneous (no gene).
- DITP + H2O -> DIMP + H+ + Diphosphate in the cytosol. Nucleoside triphosphate pyrophosphorylase (ditp) (EC 3.6.1.66), encoded by yabN or EQG57_RS24600.
- DIMP + H2O -> Deoxyinosine + Phosphate in the cytosol. 5'-nucleotidase (dIMP), no gene assigned.
- DATP + H2O -> DAMP + H+ + Diphosphate in the cytosol. Nucleoside triphosphate pyrophosphorylase (datp) (EC 3.6.1.19), encoded by yabN.
- DAMP + H2O -> Deoxyadenosine + Phosphate in the cytosol. 5'-nucleotidase (dAMP) (EC 3.1.3.89), encoded by EQG57_RS14235.
- GDP + Reduced thioredoxin -> DGDP + H2O + Oxidized thioredoxin in the cytosol. Ribonucleoside-diphosphate reductase (GDP) (EC 1.17.4.1), encoded by WP_034654977.1 or WP_080621480.1 or (EQG57_RS25505 and EQG57_RS25510).
- ATP + DGMP <-> ADP + DGDP in the cytosol. Deoxyguanylate kinase (dGMP:ATP) (EC 2.7.4.8), encoded by gmk.
- ATP + DGDP <-> ADP + DGTP in the cytosol. Nucleoside-diphosphate kinase (ATP:dGDP) (EC 2.7.4.6), encoded by ndk.
- DGTP + H2O -> DGMP + H+ + Diphosphate in the cytosol. Nucleoside triphosphate pyrophosphorylase (dgtp) (EC 3.6.1.19), encoded by ytkD or yabN or EQG57_RS05135.
- DGMP + H2O -> Deoxyguanosine + Phosphate in the cytosol. 5'-nucleotidase (dGMP) (EC 3.1.3.89), encoded by EQG57_RS14235.
- Reduced thioredoxin + UDP -> DUDP + H2O + Oxidized thioredoxin in the cytosol. Ribonucleoside-diphosphate reductase (UDP) (EC 1.17.4.1), encoded by WP_034654977.1 or WP_080621480.1 or (EQG57_RS25505 and EQG57_RS25510).
- ATP + Reduced thioredoxin -> DATP + H2O + Oxidized thioredoxin in the cytosol. Ribonucleoside triphosphate reductase  ATP (EC 1.17.4.2), encoded by EQG57_RS10000.
- GTP + Reduced thioredoxin -> DGTP + H2O + Oxidized thioredoxin in the cytosol. Ribonucleoside triphosphate reductase  GTP (EC 1.17.4.2), encoded by EQG57_RS10000.

Subsystem: Nucleotide Salvage Pathway